De Novo Triacylglycerol Biosynthesis TG(8:0/i-19:0/i-16:0) (SMP0037741, PW038644)

Organism: Homo sapiens
Category: Metabolic

Summary
A triglyceride (TG, triacylglycerol, TAG, or triacylglyceride) is an ester derived from glycerol and three fatty acids. Triglycerides are the main constituents of body fat in humans and other animals, as well as vegetable fat. They are also present in the blood to enable the bidirectional transference of adipose fat and blood glucose from the liver, and are a major component of human skin oils. (Wikipedia) De novo biosynthesis of triglycerides is also known as the phosphatidic acid pathway, and it is mainly associated with the liver and adipose tissue. All membrane-localized enzymes are coloured dark green in the image. First, dihydroxyacetone phosphate (or glycerone phosphate) from glycolysis is used by the cytosolic enzyme glycerol-3-phosphate dehydrogenase [NAD(+)] to synthesize sn-glycerol 3-phosphate. Second, the mitochondrial outer membrane enzyme glycerol-3-phosphate acyltransferase esterifies an acyl-group to the sn-1 position of sn-glycerol 3-phosphate to form 1-acyl-sn-glycerol 3-phosphate (lysophosphatidic acid or LPA). The next three steps are localized to the endoplasmic reticulum membrane. The enzyme 1-acyl-sn-glycerol-3-phosphate acyltransferase converts LPA into phosphatidic acid (1,2-diacyl-sn-glycerol 3-phosphate) by esterifying an acyl-group to the sn-2 position of the glycerol backbone. Next, magnesium-dependent phosphatidate phosphatase catalyzes the conversion of phosphatidic acid into diacylglycerol. Last, the enzyme diacylglycerol O-acyltransferase synthesizes triacylglycerol from diacylglycerol and a fatty acyl-CoA.

Steps
1. NADH + Dihydroxyacetone phosphate + Hydrogen Ion => NAD + Glycerol 3-phosphate; catalysed by Glycerol-3-phosphate dehydrogenase [NAD(+)], cytoplasmic (GPD1)
2. Octanoyl-CoA + Glycerol 3-phosphate => Coenzyme A + LPA(8:0/0:0); catalysed by Glycerol-3-phosphate acyltransferase 1, mitochondrial (GPAM)
3. LPA(8:0/0:0) + Isononadecanoyl-CoA => Coenzyme A + PA(8:0/i-19:0); catalysed by 1-acyl-sn-glycerol-3-phosphate acyltransferase alpha (AGPAT1)
4. Water + PA(8:0/i-19:0) => DG(8:0/i-19:0/0:0) + Phosphate; catalysed by Phosphatidate phosphatase LPIN1 (LPIN1)
5. Isohexadecanoyl-CoA + DG(8:0/i-19:0/0:0) => Coenzyme A + TG(8:0/i-19:0/i-16:0); catalysed by Diacylglycerol O-acyltransferase 1 (DGAT1)

Linked pathways
Glycolysis via Dihydroxyacetone phosphate

Proteins
Glycerol-3-phosphate acyltransferase 1, mitochondrial (GPAM, Q9HCL2); Glycerol-3-phosphate dehydrogenase [NAD(+)], cytoplasmic (GPD1, P21695); 1-acyl-sn-glycerol-3-phosphate acyltransferase alpha (AGPAT1, Q99943); Diacylglycerol O-acyltransferase 1 (DGAT1, O75907); Phosphatidate phosphatase LPIN1 (LPIN1, Q14693)

Metabolites
Coenzyme A; DG(8:0/i-19:0/0:0); Dihydroxyacetone phosphate; Glycerol 3-phosphate; Hydrogen Ion; Isohexadecanoyl-CoA; Isononadecanoyl-CoA; LPA(8:0/0:0); NAD; NADH; Octanoyl-CoA; PA(8:0/i-19:0); Phosphate; TG(8:0/i-19:0/i-16:0); Water

References
PMID 18238778, PMID 21873652, PMID 16214399, PMID 8944226, PMID 24549054, PMID 7772607, PMID 14702039, PMID 17974005